# Biosynthesis of nucleotide sugars - Mesomycoplasma conjunctivae
KEGG pathway mco01250
Organism: Mesomycoplasma conjunctivae (Prokaryotes > Bacteria > Mycoplasmatota > Mesomycoplasma)
Genes are placed on KEGG's reference pathway by orthology. The organism may not use every step.
Only part of this genome's gene assignments is listed here.
Class: Pathway map

## Reactions
* D-Mannose 6-phosphate <=> D-Mannose 1-phosphate (R01818, EC 5.4.2.8). Catalysed by phosphomannomutase: manB (MCJ_003910).
* D-Glucose 1-phosphate => UDP-glucose. UTP + D-Glucose 1-phosphate <=> Diphosphate + UDP-glucose (R00289, EC 2.7.7.9). Catalysed by UTP--glucose-1-phosphate uridylyltransferase: galU (MCJ_006120).
* alpha-D-Glucose 6-phosphate <=> D-Fructose 6-phosphate (R13199, EC 5.3.1.9). Catalysed by glucose-6-phosphate isomerase: pgi (MCJ_007140).
